Model Exported from COBRA Toolbox (emilpaulitz/PCM): Glyoxylate and dicarboxylate metabolism
Organism: an organism or community that the file does not name
8 reactions and 5 genes.

1. isocitrate hydro-lyase (cis-aconitate-forming) (R01900), EC 4.2.1.3
   Isocitrate ⇌ H2O, water + cis-Aconitate  (chloroplast)
   Genes: ATAre_1_2G13480
   KEGG R01900; MetaNetX MNXR191427

2. acetyl-CoA:oxaloacetate C-acetyltransferase (thioester-hydrolysing) (R00351), EC 2.3.3.1, 2.3.3.3, 2.3.3.5, 2.3.3.16
   H2O, water + [FA0705] CoA 2:0 [Acetyl coenzyme A] + Oxaloacetate → CoA + H+, proton + Citrate  (chloroplast)
   Rhea 16845, 16846; KEGG R00351; MetaNetX MNXR190844

3. L-glutamate:ferredoxin oxidoreductase (transaminating) (R00021), EC 1.4.7.1
   alpha-Ketoglutarate, 2-Oxoglutarate + Glutamine + 2 H+, proton + 2 Reduced ferredoxin → 2 Glutamate + 2 Oxidized ferredoxin  (chloroplast)
   Genes: ATAre_1_2G39450 or ATAre_1_5G13010 or ATAre_1_5G51380
   KEGG R00021; MetaNetX MNXR100245

4. citrate hydro-lyase (cis-aconitate-forming) (R01325), EC 4.2.1.3
   Citrate ⇌ H2O, water + cis-Aconitate  (chloroplast)
   Genes: ATAre_1_2G13480
   Rhea 10228, 10229; KEGG R01325; MetaNetX MNXR154367

5. 10-formyltetrahydrofolate amidohydrolase (R00944), EC 3.5.1.10
   H2O, water + 10-Formyltetrahydrofolate → Formate + H+, proton + 5,6,7,8-Tetrahydrofolate  (chloroplast)
   Rhea 19833, 19834; KEGG R00944; MetaNetX MNXR191095
   Note: Evidence and GPR from Uniprot or BRENDA

6. D-glycerate:NAD+ 2-oxidoreductase (R01388), EC 1.1.1.26, 1.1.1.29, 1.1.1.81
   NADH + Hydroxypyruvate → NAD+ + Glycerate  (chloroplast)
   Rhea 17905, 17906; KEGG R01388; MetaNetX MNXR100325
   Note: Imported from aragem model, gpr from Uniprot

7. hydrogen-peroxide:hydrogen-peroxide oxidoreductase (R00009), EC 1.11.1.21, 1.11.1.6
   2 Hydrogen peroxide → 2 H2O, water + O2, oxygen  (chloroplast)
   Rhea 20309, 20310; KEGG R00009; MetaNetX MNXR96455
   Note: Imported from aragem model, gpr from Uniprot

8. D-glycerate:NADP+ 2-oxidoreductase (R01392), EC 1.1.1.79, 1.1.1.81
   NADPH + Hydroxypyruvate → NADP+ + Glycerate  (chloroplast)
   Genes: At1g17650
   Rhea 18657, 18658; KEGG R01392; MetaNetX MNXR100336
   Note: Imported from aragem model, gpr from Uniprot

Genes: ATAre_1_2G39450, ATAre_1_5G13010, ATAre_1_5G51380, ATAre_1_2G13480, At1g17650